blankName (saracardoso/Metabolic_Models): Biopterin metabolism
Organism: Homo sapiens
27 reactions and 12 genes.

reaction | equation | compartment | EC | gene rule | PMID
MAR04160 | GTP + H2O => 6-[(1S,2R)-1,2-dihydroxy-3-triphosphooxypropyl]-7,8-dihydropterin + formate + H+ | cytosol | 3.5.4.16 | GCH1 | 10727395
MAR04163 | 6-[(1S,2R)-1,2-dihydroxy-3-triphosphooxypropyl]-7,8-dihydropterin => 6-pyruvoyltetrahydropterin + triphosphate | cytosol | 4.2.3.12 | PTS | 7493990
MAR04165 | 6-pyruvoyltetrahydropterin + 2 H+ + 2 NADPH <=> 2 NADP+ + tetrahydrobiopterin | cytosol | 1.1.1.153 | SPR | -
MAR04523 | dihydrobiopterin + H+ + NADPH <=> NADP+ + tetrahydrobiopterin | cytosol | 1.5.1.34 | QDPR | 7317032
MAR02119: L-Tryptophan, Tetrahydrobiopterin:Oxygen Oxidoreductase (5-Hydroxylating) | O2 + tetrahydrobiopterin + tryptophan => 5-hydroxy-L-tryptophan + dihydrobiopterin + H2O | cytosol | 1.14.16.4 | TPH1 or TPH2 | -
MAR08740 | 5-methyl-THF + dihydrobiopterin => 5,10-methylene-THF + H+ + tetrahydrobiopterin | cytosol | - | - | - Closed in the default model.
MAR04166 | 6-pyruvoyltetrahydropterin + H+ + NADPH => 6-lactoyl-5,6,7,8-tetrahydropterin + NADP+ | cytosol | 1.1.1.153, 1.1.1.220 | SPR | 1883349, 2511841
MAR04167 | 6-lactoyl-5,6,7,8-tetrahydropterin + H+ + NADPH => NADP+ + tetrahydrobiopterin | cytosol | 1.1.1.153 | SPR | 1883349
MAR04816 | 6-[(1S,2R)-1,2-dihydroxy-3-triphosphooxypropyl]-7,8-dihydropterin + 3 H2O => dihydroneopterin + 2 H+ + 3 Pi | cytosol | 3.1.3.1 | ALPL or ALPP or ALPG or ALPI | 1730777 Closed in the default model.
MAR04817 | 2,5-diamino-6-(5-triphosphoryl-3,4-trihydroxy-2-oxopentyl)-amino-4-oxopyrimidine <=> 6-[(1S,2R)-1,2-dihydroxy-3-triphosphooxypropyl]-7,8-dihydropterin + H2O | cytosol | 3.5.4.16 | GCH1 | 10727395
MAR04833 | 2,5-diaminopyrimidine nucleoside triphosphate + formate + H+ <=> formamidopyrimidine nucleoside triphosphate + H2O | cytosol | 3.5.4.16 | GCH1 | 10727395
MAR04162 | GTP + H2O => 6-[(1S,2R)-1,2-dihydroxy-3-triphosphooxypropyl]-7,8-dihydropterin + formate + H+ | nucleus | 3.5.4.16 | GCH1 | 10727395
MAR04818 | 2,5-diamino-6-(5-triphosphoryl-3,4-trihydroxy-2-oxopentyl)-amino-4-oxopyrimidine <=> 6-[(1S,2R)-1,2-dihydroxy-3-triphosphooxypropyl]-7,8-dihydropterin + H2O | nucleus | 3.5.4.16 | GCH1 | 10727395
MAR08738 | 6-[(1S,2R)-1,2-dihydroxy-3-triphosphooxypropyl]-7,8-dihydropterin => 6-pyruvoyltetrahydropterin + triphosphate | nucleus | 4.2.3.12 | PTS | -
MAR08739 | 6-pyruvoyltetrahydropterin + 2 H+ + 2 NADPH => 2 NADP+ + tetrahydrobiopterin | nucleus | 1.1.1.153 | SPR | -
MAR04834 | 2,5-diaminopyrimidine nucleoside triphosphate + formate + H+ <=> formamidopyrimidine nucleoside triphosphate + H2O | nucleus | 3.5.4.16 | GCH1 | 10727395
MAR04169 | GTP + H2O => formamidopyrimidine nucleoside triphosphate | cytosol | 3.5.4.16 | GCH1 | 10727395
MAR04170 | GTP + H2O => formamidopyrimidine nucleoside triphosphate | nucleus | 3.5.4.16 | GCH1 | 10727395
MAR04539 | 4alpha-hydroxytetrahydrobiopterin <=> H2O + O2-4a-cyclic-tetrahydrobiopterin | cytosol | 4.2.1.96 | PCBD2 or PCBD1 | 10727395, 8921004, 10727395, 10727395, 10727395
MAR04541 | O2-4a-cyclic-tetrahydrobiopterin <=> quinonoid dihydrobiopterin | cytosol | 4.2.1.96 | PCBD2 or PCBD1 | -
MAR04543 | 4alpha-hydroxytetrahydrobiopterin <=> H2O + quinonoid dihydrobiopterin | cytosol | 4.2.1.96 | PCBD2 or PCBD1 | 1988938, 1355046, 10727395
MAR04540 | 4alpha-hydroxytetrahydrobiopterin <=> H2O + O2-4a-cyclic-tetrahydrobiopterin | nucleus | 4.2.1.96 | PCBD2 or PCBD1 | 10727395, 8921004, 10727395, 10727395, 10727395
MAR04542 | O2-4a-cyclic-tetrahydrobiopterin <=> quinonoid dihydrobiopterin | nucleus | 4.2.1.96 | PCBD2 or PCBD1 | 8921004
MAR04544 | 4alpha-hydroxytetrahydrobiopterin <=> H2O + quinonoid dihydrobiopterin | nucleus | 4.2.1.96 | PCBD2 or PCBD1 | 1988938, 1355046, 10727395
MAR04835 | 2,5-diamino-6-(5-triphosphoryl-3,4-trihydroxy-2-oxopentyl)-amino-4-oxopyrimidine <=> 2,5-diaminopyrimidine nucleoside triphosphate | cytosol | 3.5.4.16 | GCH1 | 10727395
MAR04836 | 2,5-diamino-6-(5-triphosphoryl-3,4-trihydroxy-2-oxopentyl)-amino-4-oxopyrimidine <=> 2,5-diaminopyrimidine nucleoside triphosphate | nucleus | 3.5.4.16 | GCH1 | 10727395
MAR08538 | 4alpha-hydroxytetrahydrobiopterin => dihydrobiopterin + H2O | cytosol | 4.2.1.96 | PCBD2 or PCBD1 | -